# Cardiolipin Biosynthesis CL(22:5(4Z,7Z,10Z,13Z,16Z)/22:6(4Z,7Z,10Z,13Z,16Z,19Z)/22:6(4Z,7Z,10Z,13Z,16Z,19Z)/18:2(9Z,12Z)) (SMP0080231, PW081247)

Organism: Bos taurus
Category: Metabolic

## Description
Cardiolipin (CL) is an important component of the inner mitochondrial membrane where it constitutes about 20% of the total lipid composition. It is essential for the optimal function of numerous enzymes that are involved in mitochondrial energy metabolism. (Wikipedia) Cardiolipin biosynthesis occurs mainly in the mitochondria, but there also exists an alternative synthesis route for CDP-diacylglycerol that takes place in the endoplasmic reticulum. This second route may supplement this pathway. All membrane-localized enzymes are coloured dark green in the image. First, dihydroxyacetone phosphate (or glycerone phosphate) from glycolysis is used by the cytosolic enzyme glycerol-3-phosphate dehydrogenase [NAD(+)] to synthesize sn-glycerol 3-phosphate. Second, the mitochondrial outer membrane enzyme glycerol-3-phosphate acyltransferase esterifies an acyl-group to the sn-1 position of sn-glycerol 3-phosphate to form 1-acyl-sn-glycerol 3-phosphate (lysophosphatidic acid or LPA). Third, the enzyme 1-acyl-sn-glycerol-3-phosphate acyltransferase converts LPA into phosphatidic acid (PA or 1,2-diacyl-sn-glycerol 3-phosphate) by esterifying an acyl-group to the sn-2 position of the glycerol backbone. PA is then transferred to the inner mitochondrial membrane to continue cardiolipin synthesis. Fourth, magnesium-dependent phosphatidate cytidylyltransferase catalyzes the conversion of PA into CDP-diacylglycerol. Fifth, CDP-diacylglycerol--glycerol-3-phosphate 3-phosphatidyltransferase synthesizes phosphatidylglycerophosphate (PGP). Sixth, phosphatidylglycerophosphatase and protein-tyrosine phosphatase dephosphorylates PGP to form phosphatidylglycerol (PG). Last, cardiolipin synthase catalyzes the synthesis of cardiolipin by transferring a phosphatidyl group from a second CDP-diacylglycerol to PG. It requires a divalent metal cation cofactor.

## Reactions
1. NADH + Dihydroxyacetone phosphate + Hydrogen Ion => NAD + Glycerol 3-phosphate; catalyst: Glycerol-3-phosphate dehydrogenase [NAD(+)], cytoplasmic (GPD1)
2. Osbondoyl-CoA + Glycerol 3-phosphate => Coenzyme A + LPA(22:5(4Z,7Z,10Z,13Z,16Z)/0:0); catalyst: Dihydroxyacetone phosphate acyltransferase (GNPAT)
3. Docosahexaenoyl-CoA + LPA(22:5(4Z,7Z,10Z,13Z,16Z)/0:0) => Coenzyme A + PA(22:5(4Z,7Z,10Z,13Z,16Z)/22:6(4Z,7Z,10Z,13Z,16Z,19Z)); catalyst: 1-acyl-sn-glycerol-3-phosphate acyltransferase delta (AGPAT4)
4. Transport: PA(22:5(4Z,7Z,10Z,13Z,16Z)/22:6(4Z,7Z,10Z,13Z,16Z,19Z)) [Mitochondrial Outer Membrane] => PA(22:5(4Z,7Z,10Z,13Z,16Z)/22:6(4Z,7Z,10Z,13Z,16Z,19Z)) [Mitochondrial Inner Membrane]
5. Cytidine triphosphate + PA(22:5(4Z,7Z,10Z,13Z,16Z)/22:6(4Z,7Z,10Z,13Z,16Z,19Z)) => Pyrophosphate + CDP-DG(22:5(4Z,7Z,10Z,13Z,16Z)/22:6(4Z,7Z,10Z,13Z,16Z,19Z)); catalyst: Phosphatidate cytidylyltransferase 2 (CDS2); EC 2.7.7.41
6. CDP-DG(22:5(4Z,7Z,10Z,13Z,16Z)/22:6(4Z,7Z,10Z,13Z,16Z,19Z)) + Glycerol 3-phosphate => Cytidine monophosphate + PGP(22:5(4Z,7Z,10Z,13Z,16Z)/22:6(4Z,7Z,10Z,13Z,16Z,19Z)); catalyst: CDP-diacylglycerol--glycerol-3-phosphate 3-phosphatidyltransferase, mitochondrial (PGS1); EC 2.7.8.5
7. Water + PGP(22:5(4Z,7Z,10Z,13Z,16Z)/22:6(4Z,7Z,10Z,13Z,16Z,19Z)) => PG(22:5(4Z,7Z,10Z,13Z,16Z)/22:6(4Z,7Z,10Z,13Z,16Z,19Z)) + Phosphate; catalyst: Protein tyrosine phosphatase, mitochondrial 1 (PTPMT1)
8. PG(22:5(4Z,7Z,10Z,13Z,16Z)/22:6(4Z,7Z,10Z,13Z,16Z,19Z)) + CDP-DG(22:6(4Z,7Z,10Z,13Z,16Z,19Z)/18:2(9Z,12Z)) => Cytidine monophosphate + CL(22:5(4Z,7Z,10Z,13Z,16Z)/22:6(4Z,7Z,10Z,13Z,16Z,19Z)/22:6(4Z,7Z,10Z,13Z,16Z,19Z)/18:2(9Z,12Z)); catalyst: CRLS1 protein (CRLS1)

## Linked pathways
Glycolysis via Dihydroxyacetone phosphate

## Proteins
Glycerol-3-phosphate dehydrogenase [NAD(+)], cytoplasmic (GPD1, Q5EA88); Phosphatidate cytidylyltransferase 2 (CDS2, A0JNC1); Dihydroxyacetone phosphate acyltransferase (GNPAT, A4IF87); CDP-diacylglycerol--glycerol-3-phosphate 3-phosphatidyltransferase, mitochondrial (PGS1, Q2KJ28); CRLS1 protein (CRLS1, A5PJS7); Protein tyrosine phosphatase, mitochondrial 1 (PTPMT1, Q2NKZ7); 1-acyl-sn-glycerol-3-phosphate acyltransferase delta (AGPAT4, Q5E9R2)

## Metabolites
CDP-DG(22:5(4Z,7Z,10Z,13Z,16Z)/22:6(4Z,7Z,10Z,13Z,16Z,19Z)); CDP-DG(22:6(4Z,7Z,10Z,13Z,16Z,19Z)/18:2(9Z,12Z)); CL(22:5(4Z,7Z,10Z,13Z,16Z)/22:6(4Z,7Z,10Z,13Z,16Z,19Z)/22:6(4Z,7Z,10Z,13Z,16Z,19Z)/18:2(9Z,12Z)); Coenzyme A; Cytidine monophosphate; Cytidine triphosphate; Dihydroxyacetone phosphate; Docosahexaenoyl-CoA; Glycerol 3-phosphate; Hydrogen Ion; LPA(22:5(4Z,7Z,10Z,13Z,16Z)/0:0); NAD; NADH; Osbondoyl-CoA; PA(22:5(4Z,7Z,10Z,13Z,16Z)/22:6(4Z,7Z,10Z,13Z,16Z,19Z)); PG(22:5(4Z,7Z,10Z,13Z,16Z)/22:6(4Z,7Z,10Z,13Z,16Z,19Z)); PGP(22:5(4Z,7Z,10Z,13Z,16Z)/22:6(4Z,7Z,10Z,13Z,16Z,19Z)); Phosphate; Pyrophosphate; Water